Starch and sucrose metabolism in Chlamydia pneumoniae AR39
Subsystem of 115711.10 (emmamglass/PATHGENN), a genome-scale metabolic model of Chlamydia pneumoniae AR39. It holds 3 reactions and 4 genes.
The model file names no subsystems; reactions are grouped by the subsystem or pathway that their identifiers have in BiGG, VMH, KEGG or MetaCyc, so a group may be only a fragment of its pathway.
The model names genes by KEGG entries, such as cpn:CPn0607. These are probably homologs, not this organism's own genes.

1. Adenosine Diphosphate Glucose Pyrophosphorylase, EC 2.7.7.27
   Glucose-1-phosphate + ATP -> ADPglucose + PPi  (cytosol)
   Genes: cpn:CPn0607

2. beta-D-Glucose 1-phosphate 1,6-phosphomutase, EC 5.4.2.6
   beta-D-Glucose 1-phosphate <-> beta-D-Glucose 6-phosphate  (cytosol)
   Genes: pcu:PC_RS01605

3. 1,4-alpha-D-Glucan:orthophosphate alpha-D-glucosyltransferase, EC 2.4.1.1
   Amylose + Glucose-1-phosphate <-> Starch + Phosphate  (cytosol)
   Genes: cpn:CPn0307 or cpn:CPn0326